A KEGG organism pathway
Organism: Pseudomonas sp. W03 (Prokaryotes > Bacteria > other Gammaproteobacteria > Pseudomonas)
Genes are placed on KEGG's reference pathway by orthology. The organism may not use every step.

Reaction sequence 1 (genes listed for only part of it):
1. UDP-N-acetyl-alpha-D-glucosamine => UDP-3-O-(3-hydroxytetradecanoyl)-N-acetylglucosamine. (3R)-3-Hydroxytetradecanoyl-[acyl-carrier protein] + UDP-N-acetyl-alpha-D-glucosamine <=> Acyl-carrier protein + UDP-3-O-(3-hydroxytetradecanoyl)-N-acetylglucosamine (R04567, EC 2.3.1.129). Catalysed by UDP-N-acetylglucosamine acyltransferase: lpxA (SD196_20515).
2. UDP-3-O-(3-hydroxytetradecanoyl)-N-acetylglucosamine => UDP-3-O-(3-hydroxytetradecanoyl)-D-glucosamine. UDP-3-O-(3-hydroxytetradecanoyl)-N-acetylglucosamine + H2O <=> UDP-3-O-(3-hydroxytetradecanoyl)-D-glucosamine + Acetate (R04587, EC 3.5.1.108). Catalysed by UDP-3-O-[3-hydroxymyristoyl] N-acetylglucosamine deacetylase: lpxC (SD196_05465).
3. UDP-3-O-(3-hydroxytetradecanoyl)-D-glucosamine => UDP-2,3-bis(3-hydroxytetradecanoyl)glucosamine. UDP-3-O-(3-hydroxytetradecanoyl)-D-glucosamine + (3R)-3-Hydroxytetradecanoyl-[acyl-carrier protein] <=> UDP-2,3-bis(3-hydroxytetradecanoyl)glucosamine + Acyl-carrier protein (R04550, EC 2.3.1.191). Catalysed by UDP-3-O-[3-hydroxymyristoyl] glucosamine N-acyltransferase: lpxD (SD196_20525).
4. UDP-2,3-bis(3-hydroxytetradecanoyl)glucosamine => Lipid X. UDP-2,3-bis(3-hydroxytetradecanoyl)glucosamine + H2O <=> UMP + Lipid X (R04549, EC 3.6.1.54). Catalysed by UDP-2,3-diacylglucosamine hydrolase: lpxH (SD196_10865).
5. UDP-2,3-bis(3-hydroxytetradecanoyl)glucosamine + Lipid X => Lipid A disaccharide. UDP-2,3-bis(3-hydroxytetradecanoyl)glucosamine + Lipid X <=> UDP + Lipid A disaccharide (R04606, EC 2.4.1.182). Catalysed by lipid-A-disaccharide synthase: lpxB (SD196_20510).
6. Lipid A disaccharide => 2,3,2'3'-Tetrakis(3-hydroxytetradecanoyl)-D-glucosaminyl-1,6-beta-D-glucosamine 1,4'-bisphosphate. ATP + Lipid A disaccharide <=> ADP + 2,3,2'3'-Tetrakis(3-hydroxytetradecanoyl)-D-glucosaminyl-1,6-beta-D-glucosamine 1,4'-bisphosphate (R04657, EC 2.7.1.130). Catalysed by tetraacyldisaccharide 4'-kinase: lpxK (SD196_18650).
7. 2,3,2'3'-Tetrakis(3-hydroxytetradecanoyl)-D-glucosaminyl-1,6-beta-D-glucosamine 1,4'-bisphosphate => 3-Deoxy-D-manno-octulosonyl-lipid IV(A). 2,3,2'3'-Tetrakis(3-hydroxytetradecanoyl)-D-glucosaminyl-1,6-beta-D-glucosamine 1,4'-bisphosphate + CMP-3-deoxy-D-manno-octulosonate <=> 3-Deoxy-D-manno-octulosonyl-lipid IV(A) + CMP (R04658, EC 2.4.99.12). Catalysed by 3-deoxy-D-manno-octulosonic-acid transferase: waaA (SD196_24600).
8. 3-Deoxy-D-manno-octulosonyl-lipid IV(A) => KDO2-lipid IVA. 3-Deoxy-D-manno-octulosonyl-lipid IV(A) + CMP-3-deoxy-D-manno-octulosonate <=> KDO2-lipid IVA + CMP (R05074, EC 2.4.99.13). Catalysed by 3-deoxy-D-manno-octulosonic-acid transferase: waaA.
9. KDO2-lipid IVA => Lauroyl-KDO2-lipid IV(A). Dodecanoyl-[acyl-carrier protein] + KDO2-lipid IVA <=> Lauroyl-KDO2-lipid IV(A) + Acyl-carrier protein (R05146, EC 2.3.1.241). Catalysed by Kdo2-lipid IVA lauroyltransferase/acyltransferase: SD196_00050, SD196_08150.
10. Lauroyl-KDO2-lipid IV(A) => KDO2-lipid A. Reaction R05075. No gene is listed for this step.

Further reactions:
- 1-Dephospho-KDO2-lipid A => 1-PEtN-KDO2-lipid A. Phosphatidylethanolamine + 1-Dephospho-KDO2-lipid A <=> Diacylglycerol + 1-PEtN-KDO2-lipid A (R12202, EC 2.7.8.43). Catalysed by lipid A ethanolaminephosphotransferase: SD196_07250.
- Undecaprenyl phosphate alpha-L-Ara4N + 2,3,2'3'-Tetrakis(3-hydroxytetradecanoyl)-D-glucosaminyl-1,6-beta-D-glucosamine 1,4'-bisphosphate => Lipid IIA. Undecaprenyl phosphate alpha-L-Ara4N + 2,3,2'3'-Tetrakis(3-hydroxytetradecanoyl)-D-glucosaminyl-1,6-beta-D-glucosamine 1,4'-bisphosphate <=> Lipid IIA + di-trans,poly-cis-Undecaprenyl phosphate (R09773, EC 2.4.2.43). Catalysed by 4-amino-4-deoxy-L-arabinose transferase: arnT (SD196_04840).
- Lipid IVB => Deacyl-lipid IVB. Lipid IVB + H2O <=> Deacyl-lipid IVB + (R)-3-Hydroxymyristic acid (R12198, EC 3.1.1.-). Catalysed by lipid A 3-O-deacylase: SD196_22715.
- Undecaprenyl phosphate alpha-L-Ara4N + Lipid IVB => Lipid IIB. Undecaprenyl phosphate alpha-L-Ara4N + Lipid IVB <=> Lipid IIB + di-trans,poly-cis-Undecaprenyl phosphate (R12207, EC 2.4.2.43). Catalysed by 4-amino-4-deoxy-L-arabinose transferase: arnT.
- 2,3,2'3'-Tetrakis(3-hydroxytetradecanoyl)-D-glucosaminyl-1,6-beta-D-glucosamine 1,4'-bisphosphate => Deacyl-lipid IVA. 2,3,2'3'-Tetrakis(3-hydroxytetradecanoyl)-D-glucosaminyl-1,6-beta-D-glucosamine 1,4'-bisphosphate + H2O <=> Deacyl-lipid IVA + (R)-3-Hydroxymyristic acid (R12199, EC 3.1.1.-). Catalysed by lipid A 3-O-deacylase: SD196_22715.
- Undecaprenyl phosphate alpha-L-Ara4N + KDO2-lipid A => alpha-Kdo-(2->4)-alpha-Kdo-(2->6)-[4-P-L-Ara4N]-lipid A. KDO2-lipid A + Undecaprenyl phosphate alpha-L-Ara4N <=> alpha-Kdo-(2->4)-alpha-Kdo-(2->6)-[4-P-L-Ara4N]-lipid A + di-trans,poly-cis-Undecaprenyl phosphate (R09781, EC 2.4.2.43). Catalysed by 4-amino-4-deoxy-L-arabinose transferase: arnT.
- KDO2-lipid A => KDO2-lipid A 1-(2-aminoethyl diphosphate). Phosphatidylethanolamine + KDO2-lipid A <=> Diacylglycerol + KDO2-lipid A 1-(2-aminoethyl diphosphate) (R11555, EC 2.7.8.43). Catalysed by lipid A ethanolaminephosphotransferase: SD196_07250.
- KDO2-lipid A 1-(2-aminoethyl diphosphate) => KDO2-lipid A 1,4'-bis(2-aminoethyl diphosphate). Phosphatidylethanolamine + KDO2-lipid A 1-(2-aminoethyl diphosphate) <=> Diacylglycerol + KDO2-lipid A 1,4'-bis(2-aminoethyl diphosphate) (R11557, EC 2.7.8.43). Catalysed by lipid A ethanolaminephosphotransferase: SD196_07250.
- KDO2-lipid A => (S)-2-Hydroxymyristate-modified lipid A. KDO2-lipid A + 2-Oxoglutarate + Oxygen <=> (S)-2-Hydroxymyristate-modified lipid A + Succinate + CO2 (R12210, EC 1.14.11.-). Catalysed by beta-hydroxylase: lpxO (SD196_04930), SD196_20190.
- Octadecanoyl-[acyl-carrier protein] + H. pylori KDO2-lipid IVA <=> Stearoyl-KDO2-lipid IVA + Acyl-carrier protein (R12193, EC 2.3.1.-). Catalysed by Kdo2-lipid IVA lauroyltransferase/acyltransferase: SD196_00050, SD196_08150.
- 3-Deoxy-D-manno-octulosonyl-lipid IV(A) + CMP-3-deoxy-D-manno-octulosonate <=> Di[3-deoxy-D-manno-octulosonyl]-lipid IV(A) + CMP (R06285, EC 2.4.99.13). Catalysed by 3-deoxy-D-manno-octulosonic-acid transferase: waaA.

Other genes on the map:
- waaC (SD196_24735): (GenBank) lipopolysaccharide heptosyltransferase I [K02841; EC 2.4.99.23]
- waaF (SD196_24740): (GenBank) lipopolysaccharide heptosyltransferase II [K02843; EC 2.4.99.24]
- rfaP (SD196_24725): (GenBank) lipopolysaccharide core heptose(I) kinase RfaP [K02848; EC 2.7.1.235]
- SD196_04905: phosphoethanolamine transferase CptA [K19353; EC 2.7.8.-]
- SD196_24730: glycosyltransferase family 4 protein [K02844; EC 2.4.1.-]

The pathway described above: Lipopolysaccharide biosynthesis - Pseudomonas sp. W03
KEGG pathway pswo00540
Class: Metabolism > Glycan biosynthesis and metabolism

Lipopolysaccharide (LPS) is the major component of the outer membrane of Gram-negative bacteria consisting of three domains: a hydrophobic anchor called lipid A, a non-repeating core oligosaccharide (OS) and a repetitive glycan polymer called O-antigen or O-polysaccharide (O-PS). The enzymes for the biosynthesis of lipid A are well conserved among Gram-negative bacterial species. The core OS connecting lipid A with O-antigen is divided into inner and outer parts. Five core types, K-12 and R1-R4, are identified in Escherichia coli, with the common inner part composed of Kdo (ketodeoxyoctulosonic acid) and Hep (heptose) residues and the outer part made of various sugar residues. O-antigen is the most variable part used for serotyping of pathogenic Escherichia coli, where about 170 types are known. All three domains are involved in toxicity, pathogenicity, antimicrobial resistance and other activities.
